One subsystem of AGORA 1.03 Schlesneria paludicola DSM 18645, a genome-scale metabolic model of Schlesneria paludicola DSM 18645: 167 reactions and 55 genes (part 1 of 2).

1. 3-hydroxyacyl-[acyl-carrier-protein] dehydratase (n-C12:1), EC 4.2.1.61
   (R)-3-hydroxy-cis-dodec-5-enoyl-[acyl-carrier protein] -> Water + trans-3-cis-5-dodecenoyl-[acyl-carrier protein]  (cytosol)

2. enoyl-[acyl-carrier-protein] reductase (NADH) (n-C12:1), EC 1.3.1.9
   proton + Nicotinamide adenine dinucleotide - reduced + trans-3-cis-5-dodecenoyl-[acyl-carrier protein] -> cis-dodec-5-enoyl-[acyl-carrier protein] (n-C12:1) + Nicotinamide adenine dinucleotide  (cytosol)

3. 3-oxoacyl-[acyl-carrier-protein] synthase (n-C14:1), EC 2.3.1.41
   cis-dodec-5-enoyl-[acyl-carrier protein] (n-C12:1) + proton + Malonyl-[acyl-carrier protein] -> 3-oxo-cis-myristol-7-eoyl-[acyl-carrier protein] + acyl carrier protein + carbon dioxide  (cytosol)

4. acyl-[acyl-carrier-protein] synthetase  (n-C18:0), EC 6.2.1.20
   acyl carrier protein + ATP + octadecanoate (n-C18:0) -> AMP + Octadecanoyl-ACP (n-C18:0ACP) + Diphosphate  (cytosol)

5. acyl-[acyl-carrier-protein] synthetase  (n-C12:0), EC 6.2.1.
   acyl carrier protein + ATP + laurate -> AMP + Dodecanoyl-ACP (n-C12:0ACP) + Diphosphate  (cytosol)

6. 3-oxoacyl-[acyl-carrier-protein] synthase (n-C14:0), EC 2.3.1.86
   Dodecanoyl-ACP (n-C12:0ACP) + proton + Malonyl-[acyl-carrier protein] -> 3-Oxotetradecanoyl-[acyl-carrier protein] + acyl carrier protein + carbon dioxide  (cytosol)
   Genes: ((g.24393.CDS.7299 or g.24393.CDS.7555 or g.24393.CDS.5110 or g.24393.CDS.5155 or g.24393.CDS.6467 or g.24393.CDS.6310 or g.24393.CDS.7769 or g.24393.CDS.5809) and (g.24393.CDS.7058 or g.24393.CDS.4839)) or g.24393.CDS.7370

7. 3-oxoacyl-[acyl-carrier-protein] reductase (n-C14:0), EC 1.1.1.100, 2.3.1.-, 2.3.1.85
   3-Oxotetradecanoyl-[acyl-carrier protein] + proton + Nicotinamide adenine dinucleotide phosphate - reduced <-> (R)-3-Hydroxytetradecanoyl-[acyl-carrier protein] + Nicotinamide adenine dinucleotide phosphate  (cytosol)
   Genes: g.24393.CDS.4274 or g.24393.CDS.6048 or g.24393.CDS.5605 or g.24393.CDS.7453 or g.24393.CDS.637 or g.24393.CDS.796 or g.24393.CDS.951 or g.24393.CDS.798 or g.24393.CDS.728 or g.24393.CDS.455 or g.24393.CDS.1068 or g.24393.CDS.7354 or g.24393.CDS.1072 or g.24393.CDS.3800 or g.24393.CDS.3304 or g.24393.CDS.7014 or g.24393.CDS.2135 or g.24393.CDS.874 or g.24393.CDS.1923 or g.24393.CDS.67 or g.24393.CDS.7117 or g.24393.CDS.7962 or g.24393.CDS.2540 or g.24393.CDS.2925 or g.24393.CDS.328

8. 3-hydroxyacyl-[acyl-carrier-protein] dehydratase (n-C14:0), EC 2.3.1.-, 2.3.1.85, 2.3.1.86
   (R)-3-Hydroxytetradecanoyl-[acyl-carrier protein] -> Water + trans-Tetradec-2-enoyl-[acyl-carrier protein]  (cytosol)

9. enoyl-[acyl-carrier-protein] reductase (NADH) (n-C14:0), EC 2.3.1.-
   proton + Nicotinamide adenine dinucleotide - reduced + trans-Tetradec-2-enoyl-[acyl-carrier protein] -> Myristoyl-ACP (n-C14:0ACP) + Nicotinamide adenine dinucleotide  (cytosol)
   Genes: g.24393.CDS.1253

10. 3-oxoacyl-[acyl-carrier-protein] synthase (n-C16:0), EC 2.3.1.86
   proton + Malonyl-[acyl-carrier protein] + Myristoyl-ACP (n-C14:0ACP) -> 3-Oxohexadecanoyl-[acyl-carrier protein] + acyl carrier protein + carbon dioxide  (cytosol)
   Genes: ((g.24393.CDS.6467 or g.24393.CDS.5155 or g.24393.CDS.5110 or g.24393.CDS.7555 or g.24393.CDS.7299 or g.24393.CDS.5809 or g.24393.CDS.7769 or g.24393.CDS.6310) and (g.24393.CDS.4839 or g.24393.CDS.7058)) or g.24393.CDS.7370

11. 3-oxoacyl-[acyl-carrier-protein] reductase (n-C16:0), EC 1.1.1.100, 2.3.1.-, 2.3.1.85
   3-Oxohexadecanoyl-[acyl-carrier protein] + proton + Nicotinamide adenine dinucleotide phosphate - reduced <-> R-3-hydroxypalmitoyl-[acyl-carrier protein] + Nicotinamide adenine dinucleotide phosphate  (cytosol)
   Genes: g.24393.CDS.637 or g.24393.CDS.7453 or g.24393.CDS.5605 or g.24393.CDS.6048 or g.24393.CDS.4274 or g.24393.CDS.798 or g.24393.CDS.951 or g.24393.CDS.796 or g.24393.CDS.1068 or g.24393.CDS.7354 or g.24393.CDS.455 or g.24393.CDS.728 or g.24393.CDS.3304 or g.24393.CDS.3800 or g.24393.CDS.1072 or g.24393.CDS.1923 or g.24393.CDS.2135 or g.24393.CDS.874 or g.24393.CDS.7014 or g.24393.CDS.67 or g.24393.CDS.2540 or g.24393.CDS.7962 or g.24393.CDS.7117 or g.24393.CDS.328 or g.24393.CDS.2925

12. 3-hydroxyacyl-[acyl-carrier-protein] dehydratase (n-C16:0), EC 2.3.1.-, 2.3.1.85, 2.3.1.86
   R-3-hydroxypalmitoyl-[acyl-carrier protein] -> Water + trans-Hexadec-2-enoyl-[acyl-carrier protein]  (cytosol)

13. enoyl-[acyl-carrier-protein] reductase (NADH) (n-C16:0), EC 1.3.1.9
   proton + Nicotinamide adenine dinucleotide - reduced + trans-Hexadec-2-enoyl-[acyl-carrier protein] -> Nicotinamide adenine dinucleotide + Palmitoyl-ACP (n-C16:0ACP)  (cytosol)
   Genes: g.24393.CDS.1253

14. 3-oxoacyl-[acyl-carrier-protein] synthase (n-C18:0), EC 2.3.1.41
   proton + Malonyl-[acyl-carrier protein] + Palmitoyl-ACP (n-C16:0ACP) -> 3-Oxooctadecanoyl-[acyl-carrier protein] + acyl carrier protein + carbon dioxide  (cytosol)
   Genes: (g.24393.CDS.5155 or g.24393.CDS.6467 or g.24393.CDS.5110 or g.24393.CDS.7299 or g.24393.CDS.7555 or g.24393.CDS.7769 or g.24393.CDS.5809 or g.24393.CDS.6310) and (g.24393.CDS.4839 or g.24393.CDS.7058)

15. 3-oxoacyl-[acyl-carrier-protein] reductase (n-C18:0), EC 1.1.1.100
   3-Oxooctadecanoyl-[acyl-carrier protein] + proton + Nicotinamide adenine dinucleotide phosphate - reduced <-> (R)-3-Hydroxyoctadecanoyl-[acyl-carrier protein] + Nicotinamide adenine dinucleotide phosphate  (cytosol)
   Genes: g.24393.CDS.7014 or g.24393.CDS.2135 or g.24393.CDS.874 or g.24393.CDS.1923 or g.24393.CDS.67 or g.24393.CDS.7962 or g.24393.CDS.7117 or g.24393.CDS.2540 or g.24393.CDS.328 or g.24393.CDS.2925 or g.24393.CDS.5605 or g.24393.CDS.6048 or g.24393.CDS.4274 or g.24393.CDS.7453 or g.24393.CDS.637 or g.24393.CDS.796 or g.24393.CDS.951 or g.24393.CDS.798 or g.24393.CDS.728 or g.24393.CDS.7354 or g.24393.CDS.1068 or g.24393.CDS.455 or g.24393.CDS.1072 or g.24393.CDS.3800 or g.24393.CDS.3304

16. 3-hydroxyacyl-[acyl-carrier-protein] dehydratase (n-C18:0), EC 2.3.1.-, 4.2.1.-, 4.2.1.61
   (R)-3-Hydroxyoctadecanoyl-[acyl-carrier protein] -> Water + trans-octadec-2-enoyl-[acyl-carrier protein]  (cytosol)

17. enoyl-[acyl-carrier-protein] reductase (NADH) (n-C18:0), EC 1.3.1.9
   proton + Nicotinamide adenine dinucleotide - reduced + trans-octadec-2-enoyl-[acyl-carrier protein] -> Nicotinamide adenine dinucleotide + Octadecanoyl-ACP (n-C18:0ACP)  (cytosol)
   Genes: g.24393.CDS.1253

18. enoyl-[acyl-carrier-protein] reductase (NADPH) (n-C18:0), EC 1.3.1.10
   proton + Nicotinamide adenine dinucleotide phosphate - reduced + trans-octadec-2-enoyl-[acyl-carrier protein] -> Nicotinamide adenine dinucleotide phosphate + Octadecanoyl-ACP (n-C18:0ACP)  (cytosol)
   Genes: g.24393.CDS.2833

19. enoyl-[acyl-carrier-protein] reductase (NADPH) (n-C16:0), EC 1.3.1.10
   proton + Nicotinamide adenine dinucleotide phosphate - reduced + trans-Hexadec-2-enoyl-[acyl-carrier protein] -> Nicotinamide adenine dinucleotide phosphate + Palmitoyl-ACP (n-C16:0ACP)  (cytosol)
   Genes: g.24393.CDS.2833

20. 3-hydroxy-palmetoyl-ACP synthesis
   2 proton + Malonyl-[acyl-carrier protein] + Myristoyl-ACP (n-C14:0ACP) + Nicotinamide adenine dinucleotide phosphate - reduced -> R-3-hydroxypalmitoyl-[acyl-carrier protein] + acyl carrier protein + carbon dioxide + Nicotinamide adenine dinucleotide phosphate  (cytosol)

21. enoyl-[acyl-carrier-protein] reductase (NADPH) (n-C14:0), EC 2.3.1.86
   proton + Nicotinamide adenine dinucleotide phosphate - reduced + trans-Tetradec-2-enoyl-[acyl-carrier protein] -> Myristoyl-ACP (n-C14:0ACP) + Nicotinamide adenine dinucleotide phosphate  (cytosol)
   Genes: g.24393.CDS.2833

22. 3-hydroxyacyl-[acyl-carrier-protein] dehydratase (n-C14:1), EC 4.2.1.61
   (R)-3-hydroxy-cis-myristol-7-eoyl-[acyl-carrier protein] -> Water + trans-3-cis-7-myristoleoyl-[acyl-carrier protein]  (cytosol)

23. enoyl-[acyl-carrier-protein] reductase (NADH) (n-C14:1), EC 1.3.1.9
   proton + Nicotinamide adenine dinucleotide - reduced + trans-3-cis-7-myristoleoyl-[acyl-carrier protein] -> Nicotinamide adenine dinucleotide + cis-tetradec-7-enoyl-[acyl-carrier protein] (n-C14:1)  (cytosol)

24. 3-oxoacyl-[acyl-carrier-protein] synthase (n-C16:1), EC 2.3.1.41
   proton + Malonyl-[acyl-carrier protein] + cis-tetradec-7-enoyl-[acyl-carrier protein] (n-C14:1) -> 3-oxo-cis-palm-9-eoyl-[acyl-carrier protein] + acyl carrier protein + carbon dioxide  (cytosol)

25. 3-hydroxyacyl-[acyl-carrier-protein] dehydratase (n-C16:1), EC 4.2.1.61
   (R)-3-hydroxy-cis-palm-9-eoyl-[acyl-carrier protein] -> Water + trans-3-cis-9-palmitoleoyl-[acyl-carrier protein]  (cytosol)

26. enoyl-[acyl-carrier-protein] reductase (NADH) (n-C16:1), EC 1.3.1.9
   proton + Nicotinamide adenine dinucleotide - reduced + trans-3-cis-9-palmitoleoyl-[acyl-carrier protein] -> cis-hexadec-9-enoyl-[acyl-carrier protein] (n-C16:1) + Nicotinamide adenine dinucleotide  (cytosol)

27. 3-oxoacyl-[acyl-carrier-protein] synthase (n-C18:1), EC 2.3.1.179
   proton + cis-hexadec-9-enoyl-[acyl-carrier protein] (n-C16:1) + Malonyl-[acyl-carrier protein] -> 3-oxo-cis-vacc-11-enoyl-[acyl-carrier protein] + acyl carrier protein + carbon dioxide  (cytosol)

28. 3-hydroxyacyl-[acyl-carrier-protein] dehydratase (n-C18:1), EC 4.2.1.61
   (R)-3-hydroxy-cis-vacc-11-enoyl-[acyl-carrier protein] -> Water + trans-3-cis-11-vacceoyl-[acyl-carrier protein]  (cytosol)

29. enoyl-[acyl-carrier-protein] reductase (NADH) (n-C18:1), EC 1.3.1.9
   proton + Nicotinamide adenine dinucleotide - reduced + trans-3-cis-11-vacceoyl-[acyl-carrier protein] -> Nicotinamide adenine dinucleotide + cis-octadec-11-enoyl-[acyl-carrier protein] (n-C18:1)  (cytosol)

30. 3-oxoacyl-[acyl-carrier-protein] synthase (n-C12:1), EC 2.3.1.41
   cis-dec-3-enoyl-[acyl-carrier protein] (n-C10:1) + proton + Malonyl-[acyl-carrier protein] -> 3-oxo-cis-dodec-5-enoyl-[acyl-carrier protein] + acyl carrier protein + carbon dioxide  (cytosol)

31. 2-methylpropionyl-ACPmalonyl-[acyl-carrier-protein] C-acyltransferase (decarboxylating)
   2-methylpropionyl-ACP,isobutyryl-ACP + proton + Malonyl-[acyl-carrier protein] -> 4-methyl-3-oxo-pentanoyl-ACP + acyl carrier protein + carbon dioxide  (cytosol)
   Genes: (g.24393.CDS.5155 or g.24393.CDS.6467 or g.24393.CDS.5110 or g.24393.CDS.7555 or g.24393.CDS.7299 or g.24393.CDS.7769 or g.24393.CDS.5809 or g.24393.CDS.6310) and (g.24393.CDS.7058 or g.24393.CDS.4839)

32. 4-methyl-3-oxo-pentanoyl-ACPNADP+ oxidoreductase
   4-methyl-3-oxo-pentanoyl-ACP + proton + Nicotinamide adenine dinucleotide phosphate - reduced <-> 4-methyl-3-hydroxy-pentanoyl-ACP + Nicotinamide adenine dinucleotide phosphate  (cytosol)
   Genes: g.24393.CDS.1923 or g.24393.CDS.7014 or g.24393.CDS.2135 or g.24393.CDS.874 or g.24393.CDS.67 or g.24393.CDS.2540 or g.24393.CDS.7962 or g.24393.CDS.7117 or g.24393.CDS.328 or g.24393.CDS.2925 or g.24393.CDS.637 or g.24393.CDS.7453 or g.24393.CDS.5605 or g.24393.CDS.6048 or g.24393.CDS.4274 or g.24393.CDS.798 or g.24393.CDS.951 or g.24393.CDS.796 or g.24393.CDS.1068 or g.24393.CDS.455 or g.24393.CDS.7354 or g.24393.CDS.728 or g.24393.CDS.3304 or g.24393.CDS.3800 or g.24393.CDS.1072

33. 3-methylbutanoyl-ACPmalonyl-[acyl-carrier-protein] C-acyltransferase (decarboxylating)
   3-methylbutanoyl-ACP,isovaleryl-ACP + proton + Malonyl-[acyl-carrier protein] -> 5-methyl-3-oxo-hexanoyl-ACP + acyl carrier protein + carbon dioxide  (cytosol)
   Genes: (g.24393.CDS.7058 or g.24393.CDS.4839) and (g.24393.CDS.5155 or g.24393.CDS.6467 or g.24393.CDS.7299 or g.24393.CDS.7555 or g.24393.CDS.5110 or g.24393.CDS.7769 or g.24393.CDS.5809 or g.24393.CDS.6310)

34. 5-methyl-3-oxo-hexanoyl-ACPNADP+ oxidoreductase
   5-methyl-3-oxo-hexanoyl-ACP + proton + Nicotinamide adenine dinucleotide phosphate - reduced <-> 5-methyl-3-hydroxy-hexanoyl-ACP + Nicotinamide adenine dinucleotide phosphate  (cytosol)
   Genes: g.24393.CDS.2540 or g.24393.CDS.7117 or g.24393.CDS.7962 or g.24393.CDS.2925 or g.24393.CDS.328 or g.24393.CDS.1923 or g.24393.CDS.7014 or g.24393.CDS.874 or g.24393.CDS.2135 or g.24393.CDS.67 or g.24393.CDS.1068 or g.24393.CDS.7354 or g.24393.CDS.455 or g.24393.CDS.728 or g.24393.CDS.3800 or g.24393.CDS.3304 or g.24393.CDS.1072 or g.24393.CDS.637 or g.24393.CDS.7453 or g.24393.CDS.6048 or g.24393.CDS.4274 or g.24393.CDS.5605 or g.24393.CDS.798 or g.24393.CDS.796 or g.24393.CDS.951

35. 5-methyl-3-hydroxy-hexanoyl-ACP hydro-lyase
   5-methyl-3-hydroxy-hexanoyl-ACP -> 5-methyl-trans-hex-2-enoyl-ACP + Water  (cytosol)
   Genes: unknown gene

36. 5mthex2eACP[c][e]:nad[c]P+ oxidoreductase (A-specific)
   5-methyl-trans-hex-2-enoyl-ACP + proton + Nicotinamide adenine dinucleotide phosphate - reduced -> 5-methyl-hexanoyl-ACP + Nicotinamide adenine dinucleotide phosphate  (cytosol)
   Genes: g.24393.CDS.2833

37. 5-methyl-hexanoyl-ACPmalonyl-[acyl-carrier-protein] C-acyltransferase (decarboxylating)
   5-methyl-hexanoyl-ACP + proton + Malonyl-[acyl-carrier protein] -> 7-methyl-3-oxo-octanoyl-ACP + acyl carrier protein + carbon dioxide  (cytosol)
   Genes: (g.24393.CDS.4839 or g.24393.CDS.7058) and (g.24393.CDS.5155 or g.24393.CDS.6467 or g.24393.CDS.7299 or g.24393.CDS.7555 or g.24393.CDS.5110 or g.24393.CDS.7769 or g.24393.CDS.5809 or g.24393.CDS.6310)

38. 7-methyl-3-oxo-octanoyl-ACPNADP+ oxidoreductase
   7-methyl-3-oxo-octanoyl-ACP + proton + Nicotinamide adenine dinucleotide phosphate - reduced <-> 7-methyl-3-hydroxy-octanoyl-ACP + Nicotinamide adenine dinucleotide phosphate  (cytosol)
   Genes: g.24393.CDS.67 or g.24393.CDS.1923 or g.24393.CDS.2135 or g.24393.CDS.874 or g.24393.CDS.7014 or g.24393.CDS.328 or g.24393.CDS.2925 or g.24393.CDS.2540 or g.24393.CDS.7962 or g.24393.CDS.7117 or g.24393.CDS.798 or g.24393.CDS.796 or g.24393.CDS.951 or g.24393.CDS.637 or g.24393.CDS.7453 or g.24393.CDS.4274 or g.24393.CDS.6048 or g.24393.CDS.5605 or g.24393.CDS.3800 or g.24393.CDS.3304 or g.24393.CDS.1072 or g.24393.CDS.455 or g.24393.CDS.1068 or g.24393.CDS.7354 or g.24393.CDS.728

39. 7-methyl-3-hydroxy-octanoyl-ACP hydro-lyase
   7-methyl-3-hydroxy-octanoyl-ACP -> 7-methyl-trans-oct-2-enoyl-ACP + Water  (cytosol)
   Genes: unknown gene

40. 7mtoct2eACP[c][e]:nad[c]P+ oxidoreductase (A-specific)
   7-methyl-trans-oct-2-enoyl-ACP + proton + Nicotinamide adenine dinucleotide phosphate - reduced -> 7-methyl-octanoyl-ACP + Nicotinamide adenine dinucleotide phosphate  (cytosol)
   Genes: g.24393.CDS.2833

41. 7-methyl-octanoyl-ACPmalonyl-[acyl-carrier-protein] C-acyltransferase (decarboxylating)
   7-methyl-octanoyl-ACP + proton + Malonyl-[acyl-carrier protein] -> 9-methyl-3-oxo-decanoyl-ACP + acyl carrier protein + carbon dioxide  (cytosol)
   Genes: (g.24393.CDS.7058 or g.24393.CDS.4839) and (g.24393.CDS.5110 or g.24393.CDS.7555 or g.24393.CDS.7299 or g.24393.CDS.5155 or g.24393.CDS.6467 or g.24393.CDS.6310 or g.24393.CDS.7769 or g.24393.CDS.5809)

42. 9-methyl-3-oxo-decanoyl-ACPNADP+ oxidoreductase
   9-methyl-3-oxo-decanoyl-ACP + proton + Nicotinamide adenine dinucleotide phosphate - reduced <-> 9-methyl-3-hydroxy-decanoyl-ACP + Nicotinamide adenine dinucleotide phosphate  (cytosol)
   Genes: g.24393.CDS.4274 or g.24393.CDS.6048 or g.24393.CDS.5605 or g.24393.CDS.7453 or g.24393.CDS.637 or g.24393.CDS.951 or g.24393.CDS.796 or g.24393.CDS.798 or g.24393.CDS.728 or g.24393.CDS.1068 or g.24393.CDS.7354 or g.24393.CDS.455 or g.24393.CDS.1072 or g.24393.CDS.3304 or g.24393.CDS.3800 or g.24393.CDS.874 or g.24393.CDS.2135 or g.24393.CDS.7014 or g.24393.CDS.1923 or g.24393.CDS.67 or g.24393.CDS.7962 or g.24393.CDS.7117 or g.24393.CDS.2540 or g.24393.CDS.328 or g.24393.CDS.2925

43. 9-methyl-3-hydroxy-decanoyl-ACP hydro-lyase
   9-methyl-3-hydroxy-decanoyl-ACP -> 9-methyl-trans-dec-2-enoyl-ACP + Water  (cytosol)
   Genes: unknown gene

44. 9mtdec2eACP[c][e]:nad[c]P+ oxidoreductase (A-specific
   9-methyl-trans-dec-2-enoyl-ACP + proton + Nicotinamide adenine dinucleotide phosphate - reduced -> 9-methyl-decanoyl-ACP + Nicotinamide adenine dinucleotide phosphate  (cytosol)
   Genes: g.24393.CDS.2833

45. 9-methyl-decanoyl-ACPmalonyl-[acyl-carrier-protein] C-acyltransferase (decarboxylating)
   9-methyl-decanoyl-ACP + proton + Malonyl-[acyl-carrier protein] -> 11-methyl-3-oxo-dodecanoyl-ACP + acyl carrier protein + carbon dioxide  (cytosol)
   Genes: (g.24393.CDS.4839 or g.24393.CDS.7058) and (g.24393.CDS.5809 or g.24393.CDS.7769 or g.24393.CDS.6310 or g.24393.CDS.6467 or g.24393.CDS.5155 or g.24393.CDS.5110 or g.24393.CDS.7299 or g.24393.CDS.7555)

46. 11-methyl-3-oxo-dodecanoyl-ACPNADP+ oxidoreductase
   11-methyl-3-oxo-dodecanoyl-ACP + proton + Nicotinamide adenine dinucleotide phosphate - reduced <-> 11-methyl-3-hydroxy-dodecanoyl-ACP + Nicotinamide adenine dinucleotide phosphate  (cytosol)
   Genes: g.24393.CDS.1923 or g.24393.CDS.2135 or g.24393.CDS.7014 or g.24393.CDS.874 or g.24393.CDS.67 or g.24393.CDS.2540 or g.24393.CDS.7962 or g.24393.CDS.7117 or g.24393.CDS.328 or g.24393.CDS.2925 or g.24393.CDS.637 or g.24393.CDS.7453 or g.24393.CDS.4274 or g.24393.CDS.6048 or g.24393.CDS.5605 or g.24393.CDS.798 or g.24393.CDS.796 or g.24393.CDS.951 or g.24393.CDS.1068 or g.24393.CDS.455 or g.24393.CDS.7354 or g.24393.CDS.728 or g.24393.CDS.3800 or g.24393.CDS.3304 or g.24393.CDS.1072

47. 11-methyl-3-hydroxy-dodecanoyl-ACP hydro-lyase
   11-methyl-3-hydroxy-dodecanoyl-ACP -> 11-methyl-trans-dodec-2-enoyl-ACP + Water  (cytosol)
   Genes: unknown gene

48. 11mtddec2eACP[c][e]:nad[c]P+ oxidoreductase (A-specific)
   11-methyl-trans-dodec-2-enoyl-ACP + proton + Nicotinamide adenine dinucleotide phosphate - reduced -> 11-methyl-dodecanoyl-ACP + Nicotinamide adenine dinucleotide phosphate  (cytosol)
   Genes: g.24393.CDS.2833

49. 11-methyl-dodecanoyl-ACPmalonyl-[acyl-carrier-protein] C-acyltransferase (decarboxylating)
   11-methyl-dodecanoyl-ACP + proton + Malonyl-[acyl-carrier protein] -> 13-methyl-3-oxo-tetra-decanoyl-ACP + acyl carrier protein + carbon dioxide  (cytosol)
   Genes: (g.24393.CDS.4839 or g.24393.CDS.7058) and (g.24393.CDS.7769 or g.24393.CDS.5809 or g.24393.CDS.6310 or g.24393.CDS.5155 or g.24393.CDS.6467 or g.24393.CDS.7555 or g.24393.CDS.7299 or g.24393.CDS.5110)

50. 13-methyl-3-oxo-tetra-decanoyl-ACPNADP+ oxidoreductase
   13-methyl-3-oxo-tetra-decanoyl-ACP + proton + Nicotinamide adenine dinucleotide phosphate - reduced <-> 13-methyl-3-hydroxy-tetra-decanoyl-ACP + Nicotinamide adenine dinucleotide phosphate  (cytosol)
   Genes: g.24393.CDS.2925 or g.24393.CDS.328 or g.24393.CDS.7117 or g.24393.CDS.7962 or g.24393.CDS.2540 or g.24393.CDS.67 or g.24393.CDS.7014 or g.24393.CDS.874 or g.24393.CDS.2135 or g.24393.CDS.1923 or g.24393.CDS.1072 or g.24393.CDS.3800 or g.24393.CDS.3304 or g.24393.CDS.728 or g.24393.CDS.1068 or g.24393.CDS.7354 or g.24393.CDS.455 or g.24393.CDS.951 or g.24393.CDS.796 or g.24393.CDS.798 or g.24393.CDS.4274 or g.24393.CDS.6048 or g.24393.CDS.5605 or g.24393.CDS.7453 or g.24393.CDS.637

51. 13-methyl-3-hydroxy-tetra-decanoyl-ACP hydro-lyase
   13-methyl-3-hydroxy-tetra-decanoyl-ACP -> 13-methyl-trans-tetra-dec-2-enoyl-ACP + Water  (cytosol)
   Genes: unknown gene

52. 13mtmrs2eACP[c][e]:nad[c]P+ oxidoreductase (A-specific)
   13-methyl-trans-tetra-dec-2-enoyl-ACP + proton + Nicotinamide adenine dinucleotide phosphate - reduced -> 13-methyl-tetra-decanoyl-ACP + Nicotinamide adenine dinucleotide phosphate  (cytosol)
   Genes: g.24393.CDS.2833

53. 13-methyl-tetra-decanoyl-ACPmalonyl-[acyl-carrier-protein] C-acyltransferase (decarboxylating)
   13-methyl-tetra-decanoyl-ACP + proton + Malonyl-[acyl-carrier protein] -> 15-methyl-3-oxo-hexa-decanoyl-ACP + acyl carrier protein + carbon dioxide  (cytosol)
   Genes: (g.24393.CDS.7058 or g.24393.CDS.4839) and (g.24393.CDS.6467 or g.24393.CDS.5155 or g.24393.CDS.7299 or g.24393.CDS.7555 or g.24393.CDS.5110 or g.24393.CDS.5809 or g.24393.CDS.7769 or g.24393.CDS.6310)

54. 15-methyl-3-oxo-hexa-decanoyl-ACPNADP+ oxidoreductase
   15-methyl-3-oxo-hexa-decanoyl-ACP + proton + Nicotinamide adenine dinucleotide phosphate - reduced <-> 15-methyl-3-hydroxy-hexa-decanoyl-ACP + Nicotinamide adenine dinucleotide phosphate  (cytosol)
   Genes: g.24393.CDS.328 or g.24393.CDS.2925 or g.24393.CDS.2540 or g.24393.CDS.7962 or g.24393.CDS.7117 or g.24393.CDS.67 or g.24393.CDS.1923 or g.24393.CDS.2135 or g.24393.CDS.874 or g.24393.CDS.7014 or g.24393.CDS.3800 or g.24393.CDS.3304 or g.24393.CDS.1072 or g.24393.CDS.7354 or g.24393.CDS.1068 or g.24393.CDS.455 or g.24393.CDS.728 or g.24393.CDS.798 or g.24393.CDS.951 or g.24393.CDS.796 or g.24393.CDS.7453 or g.24393.CDS.637 or g.24393.CDS.6048 or g.24393.CDS.5605 or g.24393.CDS.4274

55. 15-methyl-3-hydroxy-hexa-decanoyl-ACP hydro-lyase
   15-methyl-3-hydroxy-hexa-decanoyl-ACP -> 15-methyl-trans-hexa-dec-2-enoyl-ACP + Water  (cytosol)
   Genes: unknown gene

56. 15mtpalm2eACP[c][e]:nad[c]P+ oxidoreductase (A-specific)
   15-methyl-trans-hexa-dec-2-enoyl-ACP + proton + Nicotinamide adenine dinucleotide phosphate - reduced -> 15-methyl-hexa-decanoyl-ACP + Nicotinamide adenine dinucleotide phosphate  (cytosol)
   Genes: g.24393.CDS.2833

57. 15-methyl-trans-hexa-dec-2-enoyl-ACPNAD+ oxidoreductase (A-specific)
   15-methyl-trans-hexa-dec-2-enoyl-ACP + proton + Nicotinamide adenine dinucleotide - reduced -> 15-methyl-hexa-decanoyl-ACP + Nicotinamide adenine dinucleotide  (cytosol)
   Genes: g.24393.CDS.1253

58. 13-methyl-trans-tetra-dec-2-enoyl-ACPNAD+ oxidoreductase (A-specific)
   13-methyl-trans-tetra-dec-2-enoyl-ACP + proton + Nicotinamide adenine dinucleotide - reduced -> 13-methyl-tetra-decanoyl-ACP + Nicotinamide adenine dinucleotide  (cytosol)
   Genes: g.24393.CDS.1253

59. 11-methyl-trans-dodec-2-enoyl-ACPNAD+ oxidoreductase (A-specific)
   11-methyl-trans-dodec-2-enoyl-ACP + proton + Nicotinamide adenine dinucleotide - reduced -> 11-methyl-dodecanoyl-ACP + Nicotinamide adenine dinucleotide  (cytosol)
   Genes: g.24393.CDS.1253

60. 9-methyl-trans-dec-2-enoyl-ACPNAD+ oxidoreductase (A-specific)
   9-methyl-trans-dec-2-enoyl-ACP + proton + Nicotinamide adenine dinucleotide - reduced -> 9-methyl-decanoyl-ACP + Nicotinamide adenine dinucleotide  (cytosol)
   Genes: g.24393.CDS.1253

61. 7-methyl-trans-oct-2-enoyl-ACPNAD+ oxidoreductase (A-specific)
   7-methyl-trans-oct-2-enoyl-ACP + proton + Nicotinamide adenine dinucleotide - reduced -> 7-methyl-octanoyl-ACP + Nicotinamide adenine dinucleotide  (cytosol)
   Genes: g.24393.CDS.1253

62. 5-methyl-trans-hex-2-enoyl-ACPNAD+ oxidoreductase (A-specific)
   5-methyl-trans-hex-2-enoyl-ACP + proton + Nicotinamide adenine dinucleotide - reduced -> 5-methyl-hexanoyl-ACP + Nicotinamide adenine dinucleotide  (cytosol)
   Genes: g.24393.CDS.1253

63. 4-methyl-3-oxo-hexanoyl-ACPmalonyl-[acyl-carrier-protein] C-acyltransferase (decarboxylating)
   2-methylbutanoyl-ACP,2-methylbutyryl-ACP + proton + Malonyl-[acyl-carrier protein] -> 4-methyl-3-oxo-hexanoyl-ACP + acyl carrier protein + carbon dioxide  (cytosol)
   Genes: (g.24393.CDS.4839 or g.24393.CDS.7058) and (g.24393.CDS.5110 or g.24393.CDS.7299 or g.24393.CDS.7555 or g.24393.CDS.5155 or g.24393.CDS.6467 or g.24393.CDS.6310 or g.24393.CDS.7769 or g.24393.CDS.5809)

64. 4-methyl-3-oxo-hexanoyl-ACPNADP+ oxidoreductase
   4-methyl-3-oxo-hexanoyl-ACP + proton + Nicotinamide adenine dinucleotide phosphate - reduced <-> 4-methyl-3-hydroxy-hexanoyl-ACP + Nicotinamide adenine dinucleotide phosphate  (cytosol)
   Genes: g.24393.CDS.796 or g.24393.CDS.951 or g.24393.CDS.798 or g.24393.CDS.4274 or g.24393.CDS.6048 or g.24393.CDS.5605 or g.24393.CDS.637 or g.24393.CDS.7453 or g.24393.CDS.1072 or g.24393.CDS.3800 or g.24393.CDS.3304 or g.24393.CDS.728 or g.24393.CDS.455 or g.24393.CDS.1068 or g.24393.CDS.7354 or g.24393.CDS.67 or g.24393.CDS.7014 or g.24393.CDS.2135 or g.24393.CDS.874 or g.24393.CDS.1923 or g.24393.CDS.328 or g.24393.CDS.2925 or g.24393.CDS.7962 or g.24393.CDS.7117 or g.24393.CDS.2540

65. 4-methyl-3-hydroxy-hexanoyl-ACP hydro-lyase
   4-methyl-3-hydroxy-hexanoyl-ACP -> 4-methyl-trans-hex-2-enoyl-ACP + Water  (cytosol)
   Genes: unknown gene

66. 4mthex2eACP[c][e]:nad[c]P+ oxidoreductase (A-specific)
   4-methyl-trans-hex-2-enoyl-ACP + proton + Nicotinamide adenine dinucleotide phosphate - reduced -> 4-methyl-hexanoyl-ACP + Nicotinamide adenine dinucleotide phosphate  (cytosol)
   Genes: g.24393.CDS.2833

67. 4-methyl-hexanoyl-ACPmalonyl-[acyl-carrier-protein] C-acyltransferase (decarboxylating)
   4-methyl-hexanoyl-ACP + proton + Malonyl-[acyl-carrier protein] -> 6-methyl-3-oxo-octanoyl-ACP + acyl carrier protein + carbon dioxide  (cytosol)
   Genes: (g.24393.CDS.6310 or g.24393.CDS.5809 or g.24393.CDS.7769 or g.24393.CDS.7555 or g.24393.CDS.7299 or g.24393.CDS.5110 or g.24393.CDS.6467 or g.24393.CDS.5155) and (g.24393.CDS.4839 or g.24393.CDS.7058)

68. 6-methyl-3-oxo-octanoyl-ACPNADP+ oxidoreductase
   6-methyl-3-oxo-octanoyl-ACP + proton + Nicotinamide adenine dinucleotide phosphate - reduced <-> 6-methyl-3-hydroxy-octanoyl-ACP + Nicotinamide adenine dinucleotide phosphate  (cytosol)
   Genes: g.24393.CDS.1923 or g.24393.CDS.874 or g.24393.CDS.7014 or g.24393.CDS.2135 or g.24393.CDS.67 or g.24393.CDS.2540 or g.24393.CDS.7117 or g.24393.CDS.7962 or g.24393.CDS.2925 or g.24393.CDS.328 or g.24393.CDS.7453 or g.24393.CDS.637 or g.24393.CDS.6048 or g.24393.CDS.5605 or g.24393.CDS.4274 or g.24393.CDS.798 or g.24393.CDS.796 or g.24393.CDS.951 or g.24393.CDS.1068 or g.24393.CDS.455 or g.24393.CDS.7354 or g.24393.CDS.728 or g.24393.CDS.3800 or g.24393.CDS.3304 or g.24393.CDS.1072

69. 6-methyl-3-hydroxy-octanoyl-ACP hydro-lyase
   6-methyl-3-hydroxy-octanoyl-ACP -> 6-methyl-trans-oct-2-enoyl-ACP + Water  (cytosol)
   Genes: unknown gene

70. 6mtoct2eACP[c][e]:nad[c]P+ oxidoreductase (A-specific)
   6-methyl-trans-oct-2-enoyl-ACP + proton + Nicotinamide adenine dinucleotide phosphate - reduced -> 6-methyl-octanoyl-ACP + Nicotinamide adenine dinucleotide phosphate  (cytosol)
   Genes: g.24393.CDS.2833

71. 6-methyl-octanoyl-ACPmalonyl-[acyl-carrier-protein] C-acyltransferase (decarboxylating)
   6-methyl-octanoyl-ACP + proton + Malonyl-[acyl-carrier protein] -> 8-methyl-3-oxo-decanoyl-ACP + acyl carrier protein + carbon dioxide  (cytosol)
   Genes: (g.24393.CDS.7058 or g.24393.CDS.4839) and (g.24393.CDS.6310 or g.24393.CDS.5809 or g.24393.CDS.7769 or g.24393.CDS.7555 or g.24393.CDS.7299 or g.24393.CDS.5110 or g.24393.CDS.6467 or g.24393.CDS.5155)

72. 8-methyl-3-oxo-decanoyl-ACPNADP+ oxidoreductase
   8-methyl-3-oxo-decanoyl-ACP + proton + Nicotinamide adenine dinucleotide phosphate - reduced <-> 8-methyl-3-hydroxy-decanoyl-ACP + Nicotinamide adenine dinucleotide phosphate  (cytosol)
   Genes: g.24393.CDS.798 or g.24393.CDS.796 or g.24393.CDS.951 or g.24393.CDS.637 or g.24393.CDS.7453 or g.24393.CDS.6048 or g.24393.CDS.4274 or g.24393.CDS.5605 or g.24393.CDS.3304 or g.24393.CDS.3800 or g.24393.CDS.1072 or g.24393.CDS.7354 or g.24393.CDS.1068 or g.24393.CDS.455 or g.24393.CDS.728 or g.24393.CDS.67 or g.24393.CDS.1923 or g.24393.CDS.874 or g.24393.CDS.2135 or g.24393.CDS.7014 or g.24393.CDS.328 or g.24393.CDS.2925 or g.24393.CDS.2540 or g.24393.CDS.7962 or g.24393.CDS.7117

73. 8-methyl-3-hydroxy-decanoyl-ACP hydro-lyase
   8-methyl-3-hydroxy-decanoyl-ACP -> 8-methyl-trans-dec-2-enoyl-ACP + Water  (cytosol)
   Genes: unknown gene

74. 8mtdec2eACP[c][e]:nad[c]P+ oxidoreductase (A-specific)
   8-methyl-trans-dec-2-enoyl-ACP + proton + Nicotinamide adenine dinucleotide phosphate - reduced -> 8-methyl-decanoyl-ACP + Nicotinamide adenine dinucleotide phosphate  (cytosol)
   Genes: g.24393.CDS.2833

75. 8-methyl-decanoyl-ACPmalonyl-[acyl-carrier-protein] C-acyltransferase (decarboxylating)
   8-methyl-decanoyl-ACP + proton + Malonyl-[acyl-carrier protein] -> 10-methyl-3-oxo-dodecanoyl-ACP + acyl carrier protein + carbon dioxide  (cytosol)
   Genes: (g.24393.CDS.7058 or g.24393.CDS.4839) and (g.24393.CDS.5110 or g.24393.CDS.7299 or g.24393.CDS.7555 or g.24393.CDS.6467 or g.24393.CDS.5155 or g.24393.CDS.6310 or g.24393.CDS.5809 or g.24393.CDS.7769)

76. 10-methyl-3-oxo-dodecanoyl-ACPNADP+ oxidoreductase
   10-methyl-3-oxo-dodecanoyl-ACP + proton + Nicotinamide adenine dinucleotide phosphate - reduced <-> 10-methyl-3-hydroxy-dodecanoyl-ACP + Nicotinamide adenine dinucleotide phosphate  (cytosol)
   Genes: g.24393.CDS.67 or g.24393.CDS.1923 or g.24393.CDS.2135 or g.24393.CDS.7014 or g.24393.CDS.874 or g.24393.CDS.2925 or g.24393.CDS.328 or g.24393.CDS.2540 or g.24393.CDS.7117 or g.24393.CDS.7962 or g.24393.CDS.798 or g.24393.CDS.951 or g.24393.CDS.796 or g.24393.CDS.7453 or g.24393.CDS.637 or g.24393.CDS.4274 or g.24393.CDS.6048 or g.24393.CDS.5605 or g.24393.CDS.3304 or g.24393.CDS.3800 or g.24393.CDS.1072 or g.24393.CDS.7354 or g.24393.CDS.1068 or g.24393.CDS.455 or g.24393.CDS.728

77. 10-methyl-3-hydroxy-dodecanoyl-ACP hydro-lyase
   10-methyl-3-hydroxy-dodecanoyl-ACP -> 10-methyl-trans-dodec-2-enoyl-ACP + Water  (cytosol)
   Genes: unknown gene

78. 10mtddec2eACP[c][e]:nad[c]P+ oxidoreductase (A-specific)
   10-methyl-trans-dodec-2-enoyl-ACP + proton + Nicotinamide adenine dinucleotide phosphate - reduced -> 10-methyl-dodecanoyl-ACP + Nicotinamide adenine dinucleotide phosphate  (cytosol)
   Genes: g.24393.CDS.2833

79. 10-methyl-dodecanoyl-ACPmalonyl-[acyl-carrier-protein] C-acyltransferase (decarboxylating)
   10-methyl-dodecanoyl-ACP + proton + Malonyl-[acyl-carrier protein] -> 12-methyl-3-oxo-tetra-decanoyl-ACP + acyl carrier protein + carbon dioxide  (cytosol)
   Genes: (g.24393.CDS.4839 or g.24393.CDS.7058) and (g.24393.CDS.5809 or g.24393.CDS.7769 or g.24393.CDS.6310 or g.24393.CDS.6467 or g.24393.CDS.5155 or g.24393.CDS.7299 or g.24393.CDS.7555 or g.24393.CDS.5110)

80. 12-methyl-3-oxo-tetra-decanoyl-ACPNADP+ oxidoreductase
   12-methyl-3-oxo-tetra-decanoyl-ACP + proton + Nicotinamide adenine dinucleotide phosphate - reduced <-> 12-methyl-3-hydroxy-tetra-decanoyl-ACP + Nicotinamide adenine dinucleotide phosphate  (cytosol)
   Genes: g.24393.CDS.1068 or g.24393.CDS.7354 or g.24393.CDS.455 or g.24393.CDS.728 or g.24393.CDS.3800 or g.24393.CDS.3304 or g.24393.CDS.1072 or g.24393.CDS.637 or g.24393.CDS.7453 or g.24393.CDS.6048 or g.24393.CDS.4274 or g.24393.CDS.5605 or g.24393.CDS.798 or g.24393.CDS.796 or g.24393.CDS.951 or g.24393.CDS.2540 or g.24393.CDS.7962 or g.24393.CDS.7117 or g.24393.CDS.328 or g.24393.CDS.2925 or g.24393.CDS.1923 or g.24393.CDS.7014 or g.24393.CDS.874 or g.24393.CDS.2135 or g.24393.CDS.67

81. 12-methyl-3-hydroxy-tetra-decanoyl-ACP hydro-lyase
   12-methyl-3-hydroxy-tetra-decanoyl-ACP -> 12-methyl-trans-tetra-dec-2-enoyl-ACP + Water  (cytosol)
   Genes: unknown gene

82. 12mtmrs2eACP[c][e]:nad[c]P+ oxidoreductase (A-specific)
   12-methyl-trans-tetra-dec-2-enoyl-ACP + proton + Nicotinamide adenine dinucleotide phosphate - reduced -> 12-methyl-tetra-decanoyl-ACP + Nicotinamide adenine dinucleotide phosphate  (cytosol)
   Genes: g.24393.CDS.2833

83. 12-methyl-tetra-decanoyl-ACPmalonyl-[acyl-carrier-protein] C-acyltransferase (decarboxylating)
   12-methyl-tetra-decanoyl-ACP + proton + Malonyl-[acyl-carrier protein] -> 14-methyl-3-oxo-hexa-decanoyl-ACP + acyl carrier protein + carbon dioxide  (cytosol)
   Genes: (g.24393.CDS.7058 or g.24393.CDS.4839) and (g.24393.CDS.5110 or g.24393.CDS.7299 or g.24393.CDS.7555 or g.24393.CDS.5155 or g.24393.CDS.6467 or g.24393.CDS.6310 or g.24393.CDS.7769 or g.24393.CDS.5809)

84. 14-methyl-3-oxo-hexa-decanoyl-ACPNADP+ oxidoreductase
   14-methyl-3-oxo-hexa-decanoyl-ACP + proton + Nicotinamide adenine dinucleotide phosphate - reduced <-> 14-methyl-3-hydroxy-hexa-decanoyl-ACP + Nicotinamide adenine dinucleotide phosphate  (cytosol)
   Genes: g.24393.CDS.2925 or g.24393.CDS.328 or g.24393.CDS.7117 or g.24393.CDS.7962 or g.24393.CDS.2540 or g.24393.CDS.67 or g.24393.CDS.2135 or g.24393.CDS.874 or g.24393.CDS.7014 or g.24393.CDS.1923 or g.24393.CDS.1072 or g.24393.CDS.3800 or g.24393.CDS.3304 or g.24393.CDS.728 or g.24393.CDS.1068 or g.24393.CDS.455 or g.24393.CDS.7354 or g.24393.CDS.796 or g.24393.CDS.951 or g.24393.CDS.798 or g.24393.CDS.6048 or g.24393.CDS.4274 or g.24393.CDS.5605 or g.24393.CDS.7453 or g.24393.CDS.637

Subsystem: Fatty acid synthesis